One subsystem of AGORA2 Salmonella enterica subsp enterica serovar Agona str 71 E 05, a genome-scale metabolic model of Salmonella enterica subsp enterica serovar Agona str 71 E 05, version 2.01: 204 reactions and 69 genes (part 2 of 2).

- H+ + Phosphatidylserine (14-methyl-hexadecanoyl, anteiso-C17) => CO2 + Phosphatidylethanolamine (14-methyl-hexadecanoyl, anteiso-C17) in the cytosol. anteisoheptadecanoyl-phosphatidylserine decarboxylase (EC 4.1.1.65), encoded by SA71_RS06280.
- Glycerol 3-phosphate + H+ + fa1coa,Iso-C14:0 CoA Isotetradecanoyl-CoA => 1-isotetradecanoyl-sn-glycerol 3-phosphate (12-methyl-tridecanoyl, iso-C14) + CoA in the cytosol. isotetradecanoyl-glycerol-3-phosphate O-acyltransferase (EC 2.3.1.15), encoded by (SA71_RS11455 or WP_001272784.1) or (SA71_RS09445 and SA71_RS16015).
- 1-isotetradecanoyl-sn-glycerol 3-phosphate (12-methyl-tridecanoyl, iso-C14) + fa1coa,Iso-C14:0 CoA Isotetradecanoyl-CoA => CoA + H+ + 1,2-diisotetradecanoyl-sn-glycerol 3-phosphate (12-methyl-tridecanoyl, iso-C14) in the cytosol. isotetradecanoyl-1-acylglycerol-3-phosphate O-acyltransferase (EC 2.3.1.51), encoded by WP_000965730.1 or SA71_RS00110 or WP_010835121.1.
- CTP + H+ + 1,2-diisotetradecanoyl-sn-glycerol 3-phosphate (12-methyl-tridecanoyl, iso-C14) => CDP-1,2-diisotetradecanoylglycerol (12-methyl-tridecanoyl, iso-C14) + Diphosphate in the cytosol. isotetradecanoyl-phosphatidate cytidylyltransferase (EC 2.7.7.41), encoded by WP_000922422.1 or SA71_RS20825 or SA71_RS12990.
- CDP-1,2-diisotetradecanoylglycerol (12-methyl-tridecanoyl, iso-C14) + Glycerol 3-phosphate => CMP + H+ + Phosphatidylglycerophosphate (12-methyltridecanoyl, iso-C14) in the cytosol. isotetradecanoyl-CDPdiacylglycerolsn-glycerol-3-phosphate 3-phosphatidyltransferase (EC 2.7.8.5), encoded by SA71_RS09790 or WP_001160192.1 or SA71_RS12985.
- H2O + Phosphatidylglycerophosphate (12-methyltridecanoyl, iso-C14) => Phosphatidylglycerol (12-methyltridecanoyl, iso-C14) + phosphate in the cytosol. isotetradecanoyl-Phosphatidylglycerophosphate phosphohydrolase (EC 3.1.3.27), encoded by (WP_000154063.1 or SA71_RS03870) or (SA71_RS12630 or WP_000948651.1).
- CDP-1,2-diisotetradecanoylglycerol (12-methyl-tridecanoyl, iso-C14) + L-serine => CMP + H+ + Phosphatidylserine (12-methyl-tridecanoyl, iso-C14) in the cytosol. isotetradecanoyl-CDPdiacylglycerol-serine O-phosphatidyltransferase (EC 2.7.8.8), encoded by SA71_RS14705.
- H+ + Phosphatidylserine (12-methyl-tridecanoyl, iso-C14) => CO2 + Phosphatidylethanolamine (12-methyl-tridecanoyl, iso-C14) in the cytosol. isotetradecanoyl-phosphatidylserine decarboxylase (EC 4.1.1.65), encoded by SA71_RS06280.
- Glycerol 3-phosphate + H+ + fa3coa,Iso-C15:0 CoA Isopentadecanoyl-CoA => 1-isopentadecanoyl-sn-glycerol 3-phosphate (13-methyl-tetradecanoyl, iso-C15) + CoA in the cytosol. isopentadecanoyl-glycerol-3-phosphate O-acyltransferase (EC 2.3.1.15), encoded by (WP_001272784.1 or SA71_RS11455) or (SA71_RS16015 and SA71_RS09445).
- 1-isopentadecanoyl-sn-glycerol 3-phosphate (13-methyl-tetradecanoyl, iso-C15) + fa3coa,Iso-C15:0 CoA Isopentadecanoyl-CoA => CoA + H+ + 1,2-diisopentadecanoyl-sn-glycerol 3-phosphate (13-methyl-tetradecanoyl, iso-C15) in the cytosol. isopentadecanoyl-1-acylglycerol-3-phosphate O-acyltransferase (EC 2.3.1.51), encoded by SA71_RS00110 or WP_000965730.1 or WP_010835121.1.
- CTP + H+ + 1,2-diisopentadecanoyl-sn-glycerol 3-phosphate (13-methyl-tetradecanoyl, iso-C15) => CDP-1,2-diisopentadecanoylglycerol (13-methyl-tetradecanoyl, iso-C15) + Diphosphate in the cytosol. isopentadecanoyl-phosphatidate cytidylyltransferase (EC 2.7.7.41), encoded by WP_000922422.1 or SA71_RS20825 or SA71_RS12990.
- CDP-1,2-diisopentadecanoylglycerol (13-methyl-tetradecanoyl, iso-C15) + Glycerol 3-phosphate => CMP + H+ + Phosphatidylglycerophosphate (13-methyltetradecanoyl, iso-C15) in the cytosol. isopentadecanoyl-CDPdiacylglycerolsn-glycerol-3-phosphate 3-phosphatidyltransferase (EC 2.7.8.5), encoded by WP_001160192.1 or SA71_RS12985 or SA71_RS09790.
- H2O + Phosphatidylglycerophosphate (13-methyltetradecanoyl, iso-C15) => Phosphatidylglycerol (13-methyltetradecanoyl, iso-C15) + phosphate in the cytosol. isopentadecanoyl-Phosphatidylglycerophosphate phosphohydrolase (EC 3.1.3.27), encoded by (WP_000154063.1 or SA71_RS03870) or (WP_000948651.1 or SA71_RS12630).
- CDP-1,2-diisopentadecanoylglycerol (13-methyl-tetradecanoyl, iso-C15) + L-serine => CMP + H+ + Phosphatidylserine (13-methyl-tetradecanoyl, iso-C15) in the cytosol. isopentadecanoyl-CDPdiacylglycerol-serine O-phosphatidyltransferase (EC 2.7.8.8), encoded by SA71_RS14705.
- H+ + Phosphatidylserine (13-methyl-tetradecanoyl, iso-C15) => CO2 + Phosphatidylethanolamine (13-methyl-tetradecanoyl, iso-C15) in the cytosol. isopentadecanoyl-phosphatidylserine decarboxylase (EC 4.1.1.65), encoded by SA71_RS06280.
- Glycerol 3-phosphate + H+ + fa6coa,Iso-C16:0 CoA Isohexadecanoyl-CoA => 1-isohexadecanoyl-sn-glycerol 3-phosphate (14-methyl-pentadecanoyl, iso-C16) + CoA in the cytosol. isohexadecanoyl-glycerol-3-phosphate O-acyltransferase (EC 2.3.1.15), encoded by (SA71_RS11455 or WP_001272784.1) or (SA71_RS16015 and SA71_RS09445).
- 1-isohexadecanoyl-sn-glycerol 3-phosphate (14-methyl-pentadecanoyl, iso-C16) + fa6coa,Iso-C16:0 CoA Isohexadecanoyl-CoA => CoA + H+ + 1,2-diisohexadecanoyl-sn-glycerol 3-phosphate (14-methyl-pentadecanoyl, iso-C16) in the cytosol. isohexadecanoyl-1-acylglycerol-3-phosphate O-acyltransferase (EC 2.3.1.51), encoded by WP_000965730.1 or SA71_RS00110 or WP_010835121.1.
- CTP + H+ + 1,2-diisohexadecanoyl-sn-glycerol 3-phosphate (14-methyl-pentadecanoyl, iso-C16) => CDP-1,2-diisohexadecanoylglycerol (14-methyl-pentadecanoyl, iso-C16) + Diphosphate in the cytosol. isohexadecanoyl-phosphatidate cytidylyltransferase (EC 2.7.7.41), encoded by SA71_RS12990 or SA71_RS20825 or WP_000922422.1.
- CDP-1,2-diisohexadecanoylglycerol (14-methyl-pentadecanoyl, iso-C16) + Glycerol 3-phosphate => CMP + H+ + Phosphatidylglycerophosphate (14-methylpentadecanoyl, iso-C16) in the cytosol. isohexadecanoyl-CDPdiacylglycerolsn-glycerol-3-phosphate 3-phosphatidyltransferase (EC 2.7.8.5), encoded by SA71_RS09790 or SA71_RS12985 or WP_001160192.1.
- H2O + Phosphatidylglycerophosphate (14-methylpentadecanoyl, iso-C16) => Phosphatidylglycerol (14-methylpentadecanoyl, iso-C16) + phosphate in the cytosol. isohexadecanoyl-Phosphatidylglycerophosphate phosphohydrolase (EC 3.1.3.27), encoded by (WP_000154063.1 or SA71_RS03870) or (WP_000948651.1 or SA71_RS12630).
- CDP-1,2-diisohexadecanoylglycerol (14-methyl-pentadecanoyl, iso-C16) + L-serine => CMP + H+ + Phosphatidylserine (14-methyl-pentadecanoyl, iso-C16) in the cytosol. isohexadecanoyl-CDPdiacylglycerol-serine O-phosphatidyltransferase (EC 2.7.8.8), encoded by SA71_RS14705.
- H+ + Phosphatidylserine (14-methyl-pentadecanoyl, iso-C16) => CO2 + Phosphatidylethanolamine (14-methyl-pentadecanoyl, iso-C16) in the cytosol. isohexadecanoyl-phosphatidylserine decarboxylase (EC 4.1.1.65), encoded by SA71_RS06280.
- Glycerol 3-phosphate + fa11coa, Iso-C17:0 CoA Isoheptadecanoyl-CoA => 1-isoheptadecanoyl-sn-glycerol 3-phosphate (15-methyl-hexadecanoyl, iso-C17) + CoA in the cytosol. isoheptadecanoyl-glycerol-3-phosphate O-acyltransferase (EC 2.3.1.15), encoded by (WP_001272784.1 or SA71_RS11455) or (SA71_RS09445 and SA71_RS16015).
- 1-isoheptadecanoyl-sn-glycerol 3-phosphate (15-methyl-hexadecanoyl, iso-C17) + fa11coa, Iso-C17:0 CoA Isoheptadecanoyl-CoA => CoA + 1,2-diisoheptadecanoyl-sn-glycerol 3-phosphate (15-methyl-hexadecanoyl, iso-C17) in the cytosol. isoheptadecanoyl-1-acylglycerol-3-phosphate O-acyltransferase (EC 2.3.1.51), encoded by WP_000965730.1 or SA71_RS00110 or WP_010835121.1.
- CTP + H+ + 1,2-diisoheptadecanoyl-sn-glycerol 3-phosphate (15-methyl-hexadecanoyl, iso-C17) => CDP-1,2-diisoheptadecanoylglycerol (15-methyl-hexadecanoyl, iso-C17) + Diphosphate in the cytosol. isoheptadecanoyl-phosphatidate cytidylyltransferase (EC 2.7.7.41), encoded by SA71_RS12990 or WP_000922422.1 or SA71_RS20825.
- CDP-1,2-diisoheptadecanoylglycerol (15-methyl-hexadecanoyl, iso-C17) + Glycerol 3-phosphate => CMP + H+ + Phosphatidylglycerophosphate (15-methyl-hexadecanoyl, iso-C17) in the cytosol. isoheptadecanoyl-CDPdiacylglycerolsn-glycerol-3-phosphate 3-phosphatidyltransferase (EC 2.7.8.5), encoded by WP_001160192.1 or SA71_RS12985 or SA71_RS09790.
- H2O + Phosphatidylglycerophosphate (15-methyl-hexadecanoyl, iso-C17) => Phosphatidylglycerol (15-methyl-hexadecanoyl, iso-C17) + phosphate in the cytosol. isoheptadecanoyl-Phosphatidylglycerophosphate phosphohydrolase (EC 3.1.3.27), encoded by (WP_000154063.1 or SA71_RS03870) or (SA71_RS12630 or WP_000948651.1).
- CDP-1,2-diisoheptadecanoylglycerol (15-methyl-hexadecanoyl, iso-C17) + L-serine => CMP + H+ + Phosphatidylserine (15-methyl-hexadecanoyl, iso-C17) in the cytosol. isoheptadecanoyl-CDPdiacylglycerol-serine O-phosphatidyltransferase (EC 2.7.8.8), encoded by SA71_RS14705.
- H+ + Phosphatidylserine (15-methyl-hexadecanoyl, iso-C17) => CO2 + Phosphatidylethanolamine (15-methyl-hexadecanoyl, iso-C17) in the cytosol. isoheptadecanoyl-phosphatidylserine decarboxylase (EC 4.1.1.65), encoded by SA71_RS06280.
- Glycerol 3-phosphate + NAD+ <=> Dihydroxyacetone phosphate + H+ + NADH in the cytosol. Glycerol-3-Phosphate Dehydrogenase (NAD) (EC 1.1.1.94), encoded by SA71_RS07710 or SA71_RS07710.
- Dihydroxyacetone phosphate + H2O => glycerone + phosphate in the cytosol. Alkaline Phosphatase (EC 3.1.3.1), encoded by WP_000985574.1 or WP_000217910.1.
- Acyl coenzyme A + Dihydroxyacetone phosphate <=> 1-acylglycerone 3-phosphate(2-) + CoA + H+ in the cytosol. Acyl-CoA:glycerone-phosphate O-acyltransferase, encoded by SA71_RS11745 or WP_001122767.1.
- Glycerol 3-phosphate + NADP+ => Dihydroxyacetone phosphate + H+ + NADPH in the cytosol. glycerol-3-phosphate dehydrogenase (NADP) (EC 1.1.1.94), encoded by SA71_RS07710 or SA71_RS07710.
- Glycerol 3-phosphate + Ubiquinone-8 => Dihydroxyacetone phosphate + Ubiquinol-8 in the cytosol. glycerol-3-phosphate dehydrogenase (ubiquinone-8) (EC 1.1.99.5), encoded by WP_000448178.1.
- Glycerol 3-phosphate + Menaquinone 8 => Dihydroxyacetone phosphate + Menaquinol 8 in the cytosol. glycerol-3-phosphate dehydrogenase (menaquinone-8) (EC 1.1.99.5), encoded by SA71_RS08610 or ((SA71_RS10195 or WP_000667161.1) and SA71_RS10200).
- 2-Demethylmenaquinone 8 + Glycerol 3-phosphate => 2-Demethylmenaquinol 8 + Dihydroxyacetone phosphate in the cytosol. glycerol-3-phosphate dehydrogenase (demethylmenaquinone-8) (EC 1.1.99.5), encoded by SA71_RS08610 or (SA71_RS10200 and (WP_000667161.1 or SA71_RS10195)).
- FAD + Glycerol 3-phosphate => Dihydroxyacetone phosphate + FADH2 in the cytosol. glycerol 3 phosphate dehydrogenase FAD irreversible, encoded by (SA71_RS10195 or WP_000667161.1) or SA71_RS08610 or SA71_RS10200 or WP_000448178.1.
- CDP-1,2-ditetradecanoylglycerol + L-serine => CMP + H+ + phosphatidylserine (ditetradecanoyl, n-C14:0) in the cytosol. Phosphatidylserine syntase (n-C14:0) (EC 2.7.8.8), encoded by SA71_RS14705.
- H+ + phosphatidylserine (ditetradecanoyl, n-C14:0) => CO2 + phosphatidylethanolamine (ditetradecanoyl, n-C14:0) in the cytosol. Phosphatidylserine decarboxylase (n-C14:0) (EC 4.1.1.65), encoded by SA71_RS06280.
- N-Acyl-L-amino acid + H2O <=> R total + H+ + L-2-Amino acid in the cytosol. N-Acyl-L-amino-acid amidohydrolase, encoded by WP_001277822.1.
- ATP + CoA + Pimelate => AMP + Pimeloyl-CoA + Diphosphate in the cytosol. 6-carboxyhexanoate-CoA ligase (EC 6.2.1.14), no gene assigned.
- 1,2-Diacyl-sn-glycerol (didodecanoyl, n-C12:0) + ATP => ADP + H+ + 1,2-didodecanoyl-sn-glycerol 3-phosphate in the cytosol. diacylglycerol kinase (n-C12:0) (EC 2.7.1.107), encoded by SA71_RS11450 or WP_000002900.1.
- 1,2-Diacyl-sn-glycerol (ditetradecanoyl, n-C14:0) + ATP => ADP + H+ + 1,2-ditetradecanoyl-sn-glycerol 3-phosphate in the cytosol. diacylglycerol kinase (n-C14:0) (EC 2.7.1.107), encoded by WP_000002900.1 or SA71_RS11450.
- 1,2-Diacyl-sn-glycerol (ditetradec-7-enoyl, n-C14:1) + ATP => ADP + H+ + 1,2-ditetradec-7-enoyl-sn-glycerol 3-phosphate in the cytosol. diacylglycerol kinase (n-C14:1) (EC 2.7.1.107), encoded by WP_000002900.1 or SA71_RS11450.
- 1,2-Diacyl-sn-glycerol (dihexadecanoyl, n-C16:0) + ATP => ADP + H+ + 1,2-dihexadecanoyl-sn-glycerol 3-phosphate in the cytosol. diacylglycerol kinase (n-C16:0) (EC 2.7.1.107), encoded by WP_000002900.1 or SA71_RS11450.
- 1,2-Diacyl-sn-glycerol (dihexadec-9-enoyl, n-C16:1) + ATP => ADP + H+ + 1,2-dihexadec-9-enoyl-sn-glycerol 3-phosphate in the cytosol. diacylglycerol kinase (n-C16:1) (EC 2.7.1.107), encoded by SA71_RS11450 or WP_000002900.1.
- 1,2-Diacyl-sn-glycerol (dioctadecanoyl, n-C18:0) + ATP => ADP + H+ + 1,2-dioctadecanoyl-sn-glycerol 3-phosphate in the cytosol. diacylglycerol kinase (n-C18:0) (EC 2.7.1.107), encoded by WP_000002900.1 or SA71_RS11450.
- 1,2-Diacyl-sn-glycerol (dioctadec-11-enoyl, n-C18:1) + ATP => ADP + H+ + 1,2-dioctadec-11-enoyl-sn-glycerol 3-phosphate in the cytosol. diacylglycerol kinase (n-C18:1) (EC 2.7.1.107), encoded by WP_000002900.1 or SA71_RS11450.
- (2-Aminoethyl)phosphonate + CTP + H+ => CMP-2-aminoethylphosphonate + Diphosphate in the cytosol. Ethanolamine-Phosphate Cytidylyltransferase (EC 2.7.7.14), encoded by SA71_RS04990.
- sn-Glycero-3-phosphocholine + H2O => Choline + Glycerol 3-phosphate + H+ in the cytosol. Glycerophosphodiester Phosphodiesterase (Glycerophosphocholine) (EC 3.1.4.2, 3.1.4.46), encoded by (SA71_RS08480 or WP_000073548.1 or WP_000858952.1) or SA71_RS10210.
- Choline + NADP+ <=> betaine aldehyde + H+ + NADPH in the cytosol. Choline dehydrogenase (NADP), encoded by SA71_RS13415 or SA71_RS21175 or WP_000152567.1 or WP_000864936.1 or SA71_RS12440.
- cholesterol + Phosphatidylcholine => lysophosphatidylcholine + cholesterol ester in the cytosol. Phosphatidylcholine:Sterol O-Acyltransferase (EC 2.3.1.43), encoded by WP_000118931.1 or SA71_RS19975.
- 2-Acyl-Sn-Glycero-3-Phosphocholine <=> lysophosphatidylcholine in the cytosol. Lysolecithin 2,3-acylmutase, encoded by WP_000071169.1 or SA71_RS09040.
- 1,2-Dianteisoheptadecanoyl-sn-glycerol + ATP => ADP + H+ + 1,2-dianteisoheptadecanoyl-sn-glycerol 3-phosphate (14-methyl-hexadecanoyl, anteiso-C17) in the cytosol. anteisoheptadecanoyl-Diacylglycerol kinase (EC 2.7.1.107), encoded by SA71_RS11450 or WP_000002900.1.
- 1,2-Dianteisopentadecanoyl-sn-glycerol + ATP => ADP + H+ + 1,2-dianteisopentadecanoyl-sn-glycerol 3-phosphate (12-methyl-tetradecanoyl, anteiso-C15) in the cytosol. anteisopentadecanoyl-Diacylglycerol kinase (EC 2.7.1.107), encoded by WP_000002900.1 or SA71_RS11450.
- 1,2-Diisoheptadecanoyl-sn-glycerol + ATP => ADP + H+ + 1,2-diisoheptadecanoyl-sn-glycerol 3-phosphate (15-methyl-hexadecanoyl, iso-C17) in the cytosol. isoheptadecanoyl-Diacylglycerol kinase (EC 2.7.1.107), encoded by SA71_RS11450 or WP_000002900.1.
- 1,2-Diisohexadecanoyl-sn-glycerol + ATP => ADP + H+ + 1,2-diisohexadecanoyl-sn-glycerol 3-phosphate (14-methyl-pentadecanoyl, iso-C16) in the cytosol. isohexadecanoyl-Diacylglycerol kinase (EC 2.7.1.107), encoded by SA71_RS11450 or WP_000002900.1.
- 1,2-Diisopentadecanoyl-sn-glycerol + ATP => ADP + H+ + 1,2-diisopentadecanoyl-sn-glycerol 3-phosphate (13-methyl-tetradecanoyl, iso-C15) in the cytosol. isopentadecanoyl-Diacylglycerol kinase (EC 2.7.1.107), encoded by WP_000002900.1 or SA71_RS11450.
- 1,2-Diisotetradecanoyl-sn-glycerol + ATP => ADP + H+ + 1,2-diisotetradecanoyl-sn-glycerol 3-phosphate (12-methyl-tridecanoyl, iso-C14) in the cytosol. isotetradecanoyl-Diacylglycerol kinase (EC 2.7.1.107), encoded by WP_000002900.1 or SA71_RS11450.
- 1-Acyl-sn-glycero-3-phosphoethanolamine (n-C12:0) + H2O => laurate + sn-Glycero-3-phosphoethanolamine + H+ in the cytosol. Lysophospholipase L1 (2-acylglycerophosphoethanolamine, n-C12:0) (EC 3.1.1.5), encoded by WP_000487685.1 or SA71_RS19255.
- sn-Glycero-3-phosphoethanolamine + H2O => Ethanolamine + Glycerol 3-phosphate + H+ in the cytosol. Glycerophosphodiester phosphodiesterase (Glycerophosphoethanolamine) (EC 3.1.4.46), encoded by (SA71_RS08480 or WP_000073548.1 or WP_000858952.1) or SA71_RS10210.
- 1-Acyl-sn-glycero-3-phosphoethanolamine (n-C14:0) + H2O => sn-Glycero-3-phosphoethanolamine + H+ + tetradecanoate (n-C14:0) in the cytosol. Lysophospholipase L1 (2-acylglycerophosphoethanolamine, n-C14:0) (EC 3.1.1.5), encoded by SA71_RS19255 or WP_000487685.1.
- 1-Acyl-sn-glycero-3-phosphoethanolamine (n-C14:1) + H2O => sn-Glycero-3-phosphoethanolamine + H+ + tetradecenoate (n-C14:1) in the cytosol. Lysophospholipase L1 (2-acylglycerophosphoethanolamine, n-C14:1) (EC 3.1.1.5), encoded by WP_000487685.1 or SA71_RS19255.
- 1-Acyl-sn-glycero-3-phosphoethanolamine (n-C16:0) + H2O => sn-Glycero-3-phosphoethanolamine + H+ + Hexadecanoate (n-C16:0) in the cytosol. Lysophospholipase L1 (2-acylglycerophosphoethanolamine, n-C16:0) (EC 3.1.1.5), encoded by SA71_RS19255 or WP_000487685.1.
- 1-Acyl-sn-glycero-3-phosphoethanolamine (n-C16:1) + H2O => sn-Glycero-3-phosphoethanolamine + H+ + Hexadecenoate (n-C16:1) in the cytosol. Lysophospholipase L1 (2-acylglycerophosphoethanolamine, n-C16:1) (EC 3.1.1.5), encoded by SA71_RS19255 or WP_000487685.1.
- 1-Acyl-sn-glycero-3-phosphoethanolamine (n-C18:0) + H2O => sn-Glycero-3-phosphoethanolamine + H+ + octadecanoate (n-C18:0) in the cytosol. Lysophospholipase L1 (2-acylglycerophosphoethanolamine, n-C18:0) (EC 3.1.1.5), encoded by SA71_RS19255 or WP_000487685.1.
- 1-Acyl-sn-glycero-3-phosphoethanolamine (n-C18:1) + H2O => sn-Glycero-3-phosphoethanolamine + H+ + octadecenoate (n-C18:1) in the cytosol. Lysophospholipase L1 (2-acylglycerophosphoethanolamine, n-C18:1) (EC 3.1.1.5), encoded by WP_000487685.1 or SA71_RS19255.
- 1-Acyl-sn-glycero-3-phosphoglycerol (n-C12:0) + H2O => laurate + Glycerophosphoglycerol + H+ in the cytosol. Lysophospholipase L1 (2-acylglycerophosphoglycerol, n-C12:0) (EC 3.1.1.5), encoded by SA71_RS19255 or WP_000487685.1.
- Glycerophosphoglycerol + H2O => Glycerol 3-phosphate + Glycerol + H+ in the cytosol. Glycerophosphodiester phosphodiesterase (Glycerophosphoglycerol) (EC 3.1.4.46), encoded by (SA71_RS08480 or WP_000858952.1 or WP_000073548.1) or SA71_RS10210.
- 1-Acyl-sn-glycero-3-phosphoglycerol (n-C14:0) + H2O => Glycerophosphoglycerol + H+ + tetradecanoate (n-C14:0) in the cytosol. Lysophospholipase L1 (2-acylglycerophosphoglycerol, n-C14:0) (EC 3.1.1.5), encoded by SA71_RS19255 or WP_000487685.1.
- 1-Acyl-sn-glycero-3-phosphoglycerol (n-C14:1) + H2O => Glycerophosphoglycerol + H+ + tetradecenoate (n-C14:1) in the cytosol. Lysophospholipase L1 (2-acylglycerophosphoglycerol, n-C14:1) (EC 3.1.1.5), encoded by WP_000487685.1 or SA71_RS19255.
- 1-Acyl-sn-glycero-3-phosphoglycerol (n-C16:0) + H2O => Glycerophosphoglycerol + H+ + Hexadecanoate (n-C16:0) in the cytosol. Lysophospholipase L1 (2-acylglycerophosphoglycerol, n-C16:0) (EC 3.1.1.5), encoded by SA71_RS19255 or WP_000487685.1.
- 1-Acyl-sn-glycero-3-phosphoglycerol (n-C16:1) + H2O => Glycerophosphoglycerol + H+ + Hexadecenoate (n-C16:1) in the cytosol. Lysophospholipase L1 (2-acylglycerophosphoglycerol, n-C16:1) (EC 3.1.1.5), encoded by SA71_RS19255 or WP_000487685.1.
- 1-Acyl-sn-glycero-3-phosphoglycerol (n-C18:0) + H2O => Glycerophosphoglycerol + H+ + octadecanoate (n-C18:0) in the cytosol. Lysophospholipase L1 (2-acylglycerophosphoglycerol, n-C18:0) (EC 3.1.1.5), encoded by WP_000487685.1 or SA71_RS19255.
- 1-Acyl-sn-glycero-3-phosphoglycerol (n-C18:1) + H2O => Glycerophosphoglycerol + H+ + octadecenoate (n-C18:1) in the cytosol. Lysophospholipase L1 (2-acylglycerophosphoglycerol, n-C18:1) (EC 3.1.1.5), encoded by WP_000487685.1 or SA71_RS19255.
- 2-dodecanoyl-sn-glycerol 3-phosphate + H2O => laurate + Glycerol 3-phosphate + 2 H+ in the cytosol. Lysophospholipase L2 (2-acylglycerophosphotidate, n-C12:0) (EC 3.1.1.5), encoded by WP_000487685.1 or SA71_RS19255.
- 2-tetradecanoyl-sn-glycerol 3-phosphate + H2O => Glycerol 3-phosphate + 2 H+ + tetradecanoate (n-C14:0) in the cytosol. Lysophospholipase L2 (2-acylglycerophosphotidate, n-C14:0) (EC 3.1.1.5), encoded by WP_000487685.1 or SA71_RS19255.
- 2-tetradec-7-enoyl-sn-glycerol 3-phosphate + H2O => Glycerol 3-phosphate + 2 H+ + tetradecenoate (n-C14:1) in the cytosol. Lysophospholipase L2 (2-acylglycerophosphotidate, n-C14:1) (EC 3.1.1.5), encoded by SA71_RS19255 or WP_000487685.1.
- 2-hexadecanoyl-sn-glycerol 3-phosphate + H2O => Glycerol 3-phosphate + 2 H+ + Hexadecanoate (n-C16:0) in the cytosol. Lysophospholipase L2 (2-acylglycerophosphotidate, n-C16:0) (EC 3.1.1.5), encoded by SA71_RS19255 or WP_000487685.1.
- 2-hexadec-9-enoyl-sn-glycerol 3-phosphate + H2O => Glycerol 3-phosphate + 2 H+ + Hexadecenoate (n-C16:1) in the cytosol. Lysophospholipase L2 (2-acylglycerophosphotidate, n-C16:1) (EC 3.1.1.5), encoded by SA71_RS19255 or WP_000487685.1.
- 2-octadecanoyl-sn-glycerol 3-phosphate + H2O => Glycerol 3-phosphate + 2 H+ + octadecanoate (n-C18:0) in the cytosol. Lysophospholipase L2 (2-acylglycerophosphotidate, n-C18:0) (EC 3.1.1.5), encoded by WP_000487685.1 or SA71_RS19255.
- 2-octadec-11-enoyl-sn-glycerol 3-phosphate + H2O => Glycerol 3-phosphate + 2 H+ + octadecenoate (n-C18:1) in the cytosol. Lysophospholipase L2 (2-acylglycerophosphotidate, n-C18:1) (EC 3.1.1.5), encoded by SA71_RS19255 or WP_000487685.1.
- 2-Acyl-sn-glycero-3-phosphoethanolamine (n-C12:0) + H2O => laurate + sn-Glycero-3-phosphoethanolamine + H+ in the cytosol. Lysophospholipase L2 (2-acylglycerophosphoethanolamine, n-C12:0) (EC 3.1.1.5), encoded by WP_000487685.1 or SA71_RS19255.
- 2-Acyl-sn-glycero-3-phosphoethanolamine (n-C14:0) + H2O => sn-Glycero-3-phosphoethanolamine + H+ + tetradecanoate (n-C14:0) in the cytosol. Lysophospholipase L2 (2-acylglycerophosphoethanolamine, n-C14:0) (EC 3.1.1.5), encoded by WP_000487685.1 or SA71_RS19255.
- 2-Acyl-sn-glycero-3-phosphoethanolamine (n-C14:1) + H2O => sn-Glycero-3-phosphoethanolamine + H+ + tetradecenoate (n-C14:1) in the cytosol. Lysophospholipase L2 (2-acylglycerophosphoethanolamine, n-C14:1) (EC 3.1.1.5), encoded by WP_000487685.1 or SA71_RS19255.
- 2-Acyl-sn-glycero-3-phosphoethanolamine (n-C16:0) + H2O => sn-Glycero-3-phosphoethanolamine + H+ + Hexadecanoate (n-C16:0) in the cytosol. Lysophospholipase L2 (2-acylglycerophosphoethanolamine, n-C16:0) (EC 3.1.1.5), encoded by WP_000487685.1 or SA71_RS19255.
- 2-Acyl-sn-glycero-3-phosphoethanolamine (n-C16:1) + H2O => sn-Glycero-3-phosphoethanolamine + H+ + Hexadecenoate (n-C16:1) in the cytosol. Lysophospholipase L2 (2-acylglycerophosphoethanolamine, n-C16:1) (EC 3.1.1.5), encoded by SA71_RS19255 or WP_000487685.1.
- 2-Acyl-sn-glycero-3-phosphoethanolamine (n-C18:0) + H2O => sn-Glycero-3-phosphoethanolamine + H+ + octadecanoate (n-C18:0) in the cytosol. Lysophospholipase L2 (2-acylglycerophosphoethanolamine, n-C18:0) (EC 3.1.1.5), encoded by SA71_RS19255 or WP_000487685.1.
- 2-Acyl-sn-glycero-3-phosphoethanolamine (n-C18:1) + H2O => sn-Glycero-3-phosphoethanolamine + H+ + octadecenoate (n-C18:1) in the cytosol. Lysophospholipase L2 (2-acylglycerophosphoethanolamine, n-C18:1) (EC 3.1.1.5), encoded by WP_000487685.1 or SA71_RS19255.
- 2-Acyl-sn-glycero-3-phosphoglycerol (n-C12:0) + H2O => laurate + Glycerophosphoglycerol + H+ in the cytosol. Lysophospholipase L2 (2-acylglycerophosphoglycerol, n-C12:0) (EC 3.1.1.5), encoded by WP_000487685.1 or SA71_RS19255.
- 2-Acyl-sn-glycero-3-phosphoglycerol (n-C14:0) + H2O => Glycerophosphoglycerol + H+ + tetradecanoate (n-C14:0) in the cytosol. Lysophospholipase L2 (2-acylglycerophosphoglycerol, n-C14:0) (EC 3.1.1.5), encoded by WP_000487685.1 or SA71_RS19255.
- 2-Acyl-sn-glycero-3-phosphoglycerol (n-C14:1) + H2O => Glycerophosphoglycerol + H+ + tetradecenoate (n-C14:1) in the cytosol. Lysophospholipase L2 (2-acylglycerophosphoglycerol, n-C14:1) (EC 3.1.1.5), encoded by SA71_RS19255 or WP_000487685.1.
- 2-Acyl-sn-glycero-3-phosphoglycerol (n-C16:0) + H2O => Glycerophosphoglycerol + H+ + Hexadecanoate (n-C16:0) in the cytosol. Lysophospholipase L2 (2-acylglycerophosphoglycerol, n-C16:0) (EC 3.1.1.5), encoded by WP_000487685.1 or SA71_RS19255.
- 2-Acyl-sn-glycero-3-phosphoglycerol (n-C16:1) + H2O => Glycerophosphoglycerol + H+ + Hexadecenoate (n-C16:1) in the cytosol. Lysophospholipase L2 (2-acylglycerophosphoglycerol, n-C16:1) (EC 3.1.1.5), encoded by WP_000487685.1 or SA71_RS19255.
- 2-Acyl-sn-glycero-3-phosphoglycerol (n-C18:0) + H2O => Glycerophosphoglycerol + H+ + octadecanoate (n-C18:0) in the cytosol. Lysophospholipase L2 (2-acylglycerophosphoglycerol, n-C18:0) (EC 3.1.1.5), encoded by WP_000487685.1 or SA71_RS19255.
- 2-Acyl-sn-glycero-3-phosphoglycerol (n-C18:1) + H2O => Glycerophosphoglycerol + H+ + octadecenoate (n-C18:1) in the cytosol. Lysophospholipase L2 (2-acylglycerophosphoglycerol, n-C18:1) (EC 3.1.1.5), encoded by WP_000487685.1 or SA71_RS19255.
- H2O + Serine phosphoethanolamine <=> O-phosphonatoethanaminium(1-) + H+ + L-serine in the cytosol. Serine-phosphoethanolamine ethanolaminephosphohydrolase, encoded by SA71_RS00060.
- CTP + O-phosphonatoethanaminium(1-) + H+ => CDP-ethanolamine(1-) + Diphosphate in the cytosol. Phosphoethanolamine Cytidyltransferase (EC 2.7.7.14), encoded by SA71_RS04990.
- 1-alkyl 2-acylglycerol + CDP-ethanolamine(1-) + H+ => 1-alkyl 2-acylglycerol 3-phosphoethanolamine + CMP + H2O in the cytosol. Alkyl Acylglycerol Phosphoethanolamine Transferase, encoded by SA71_RS12070 or WP_000964138.1.
- S-Adenosyl-L-methionine + O-phosphonatoethanaminium(1-) <=> N-methylethanolaminium phosphate(1-) + S-Adenosyl-L-homocysteine + H+ in the cytosol. S-Adenosyl-L-Methionine:Ethanolamine-Phosphate N-Methyltransferase (EC 2.1.1.103), encoded by WP_000138962.1.
- N-methylethanolaminium phosphate(1-) + CTP + H+ <=> CDP-N-methylethanolamine + Diphosphate in the cytosol. CTP:N-methylethanolamine-phosphate cytidylyltransferase, encoded by WP_000741653.1 or SA71_RS01435.

Subsystem: Glycerophospholipid metabolism